AGORA2 Helicobacter pylori Shi169: Propanoate metabolism
Organism: Helicobacter pylori Shi169
7 reactions and 10 genes.
Reactions are grouped by the subsystem they have in other AGORA2 strains.

- ATP + CoA + Propionate => ADP + phosphate + Propanoyl-CoA in the cytoplasm. Acetate Coenzyme A Ligase (ADP-Forming) (EC 6.2.1.13), encoded by (WP_001190264.1 or HPSH169_RS02145) and unknown gene. MetaNetX MNXR95221.
- phosphate + Propanoyl-CoA => CoA + Propanoyl phosphate in the cytoplasm. Phosphate acetyltransferase (EC 2.3.1.8), encoded by HPSH169_RS04480 or WP_001161794.1. MetaNetX MNXR4501.
- (S)-methylmalonyl-CoA(5-) + Pyruvate <=> Oxaloacetate + Propanoyl-CoA in the cytoplasm. S 2 Methyl 3 oxopropanoyl CoA pyruvate carboxyltransferase, encoded by WP_001124595.1 or HPSH169_RS01955. MetaNetX MNXR84576.
- Malonyl-CoA + Pyruvate <=> Acetyl-CoA + Oxaloacetate in the cytoplasm. Malonyl CoA pyruvate carboxytransferase, encoded by WP_001124595.1 or HPSH169_RS01955. MetaNetX MNXR14578.
- ATP + H+ + Isobutyrate, 2-Methylpropanoate <=> 2-Methylpropanoyl phosphate + ADP in the cytoplasm. ATP:branched-chain-fatty-acid 1-phosphotransferase, encoded by WP_000909682.1.
- H2O + (S)-methylmalonyl-CoA(5-) <=> Methylmalonate + CoA + H+ in the cytoplasm. (S)-Methylmalonyl-CoA hydrolase, encoded by HPSH169_RS04420. MetaNetX MNXR84987.
- CoA + 3-oxopropanoate + NADP+ <=> H+ + Malonyl-CoA + NADPH in the cytoplasm. 3-Oxopropanoate:NADP+ oxidoreductase (decarboxylating, CoA-acetylating), encoded by WP_000860913.1 or HPSH169_RS05780. MetaNetX MNXR8994.